Histidine metabolism in Burkholderia gladioli
Subsystem of Burkholderia.gladioli_20_model (LanCong07/maize), a genome-scale metabolic model of Burkholderia gladioli. It holds 4 reactions and 1 gene.
The model file names no subsystems; reactions are grouped by the subsystem or pathway that their identifiers have in BiGG, VMH, KEGG or MetaCyc, so a group may be only a fragment of its pathway.

reaction | equation | compartment | EC | gene rule | PMID
HISDr: Histidase r | L-Histidine → Ammonium + Urocanate | cytosol | 4.3.1.3 | - | -
URCN: Urocanase | H2O + Urocanate → 4-Imidazolone-5-propanoate | cytosol | 4.2.1.49 | bin2_fa_42 | -
IZPN: Imidazolonepropionase | 4-Imidazolone-5-propanoate + H2O → N-Formimidoyl-L-glutamate | cytosol | 3.5.2.7 | - | -
PRPPS: Phosphoribosylpyrophosphate synthetase | ATP + Alpha-D-Ribose 5-phosphate ⇌ AMP + H+ + 5-Phospho-alpha-D-ribose 1-diphosphate | cytosol | 2.7.6.1 | - | -